One subsystem of GCF_027691005.1 (pascalaldo/bigg_models_data), a genome-scale metabolic model of an organism or community that the file does not name: 4 reactions.
The model file names no subsystems; reactions are grouped by the subsystem or pathway that their identifiers have in BiGG, VMH, KEGG or MetaCyc, so a group may be only a fragment of its pathway.

- 2,3-Dihydroxybenzoate [cytosol] + H+ [cytosol] → 2,3-dihydroxybenzoate [extracellular space]. DH23t, no gene assigned.
Boundary reactions, cytosol, both ways: Biotin.
Boundary reactions, extracellular space, leaves the system: Hydroxylamine.
Boundary reactions, extracellular space, both ways: Thiamin.

Subsystem: Transport of unknown mechanism